Cell Envelope Biosynthesis in Veillonella parvula DSM 2008
Subsystem of EMBL GEMs Veillonella parvula DSM 2008, a genome-scale metabolic model of Veillonella parvula DSM 2008. It holds 83 reactions and 25 genes.
The model file names no subsystems; reactions are grouped by the subsystem or pathway that their identifiers have in BiGG, VMH, KEGG or MetaCyc, so a group may be only a fragment of its pathway.

reaction | equation | compartment | EC | gene rule | PMID
3-oxoacyl-[acyl-carrier-protein] reductase (n-C4:0) | Acetoacetyl-ACP + H+ + NADPH <-> (3R)-3-Hydroxyacyl-[acyl-carrier protein] + NADP+ | cytosol | 1.1.1.100 | fabG | -
3-hydroxyacyl-[acyl-carrier-protein] dehydratase (n-C4:0) | (3R)-3-Hydroxyacyl-[acyl-carrier protein] -> But-2-enoyl-[acyl-carrier protein] + H2O | cytosol | 4.2.1.58 | fabZ | -
Enoyl-[acyl-carrier-protein] reductase (NADH) (n-C4:0) | But-2-enoyl-[acyl-carrier protein] + H+ + NADH -> Butyryl-ACP (n-C4:0ACP) + NAD+ | cytosol | 2.3.1.- | fabK | -
3-oxoacyl-[acyl-carrier-protein] synthase (n-C6:0) | Butyryl-ACP (n-C4:0ACP) + H+ + Malonyl-[acyl-carrier protein] -> 3-Oxohexanoyl-[acyl-carrier protein] + Acyl carrier protein + CO2 | cytosol | 2.3.1.86 | fabF or CKV63_RS03545 | -
3-oxoacyl-[acyl-carrier-protein] reductase (n-C6:0) | 3-Oxohexanoyl-[acyl-carrier protein] + H+ + NADPH <-> (R)-3-Hydroxyhexanoyl-[acyl-carrier protein] + NADP+ | cytosol | 2.3.1.86 | fabG | -
3-hydroxyacyl-[acyl-carrier-protein] dehydratase (n-C6:0) | (R)-3-Hydroxyhexanoyl-[acyl-carrier protein] -> H2O + Trans-Hex-2-enoyl-[acyl-carrier protein] | cytosol | 4.2.1.59 | fabZ | -
Enoyl-[acyl-carrier-protein] reductase (NADH) (n-C6:0) | H+ + NADH + Trans-Hex-2-enoyl-[acyl-carrier protein] -> Hexanoyl-ACP (n-C6:0ACP) + NAD+ | cytosol | 2.3.1.- | fabK | -
3-oxoacyl-[acyl-carrier-protein] synthase (n-C8:0) | H+ + Hexanoyl-ACP (n-C6:0ACP) + Malonyl-[acyl-carrier protein] -> 3-Oxooctanoyl-[acyl-carrier protein] + Acyl carrier protein + CO2 | cytosol | 2.3.1.86 | fabF or CKV63_RS03545 | -
3-oxoacyl-[acyl-carrier-protein] reductase (n-C8:0) | 3-Oxooctanoyl-[acyl-carrier protein] + H+ + NADPH <-> (R)-3-Hydroxyoctanoyl-[acyl-carrier protein] + NADP+ | cytosol | 2.3.1.86 | fabG | -
3-hydroxyacyl-[acyl-carrier-protein] dehydratase (n-C8:0) | (R)-3-Hydroxyoctanoyl-[acyl-carrier protein] -> H2O + Trans-Oct-2-enoyl-[acyl-carrier protein] | cytosol | 4.2.1.59 | fabZ | -
Enoyl-[acyl-carrier-protein] reductase (NADH) (n-C8:0) | H+ + NADH + Trans-Oct-2-enoyl-[acyl-carrier protein] -> NAD+ + Octanoyl-ACP (n-C8:0ACP) | cytosol | 2.3.1.- | fabK | -
3-oxoacyl-[acyl-carrier-protein] synthase (n-C10:0) | H+ + Malonyl-[acyl-carrier protein] + Octanoyl-ACP (n-C8:0ACP) -> 3-Oxodecanoyl-[acyl-carrier protein] + Acyl carrier protein + CO2 | cytosol | 2.3.1.86 | fabF or CKV63_RS03545 | -
3-oxoacyl-[acyl-carrier-protein] reductase (n-C10:0) | 3-Oxodecanoyl-[acyl-carrier protein] + H+ + NADPH <-> (R)-3-Hydroxydecanoyl-[acyl-carrier protein] + NADP+ | cytosol | 2.3.1.86 | fabG | -
3-hydroxyacyl-[acyl-carrier-protein] dehydratase (n-C10:0) | (R)-3-Hydroxydecanoyl-[acyl-carrier protein] -> H2O + Trans-Dec-2-enoyl-[acyl-carrier protein] | cytosol | 4.2.1.59 | fabZ | -
Enoyl-[acyl-carrier-protein] reductase (NADH) (n-C10:0) | H+ + NADH + Trans-Dec-2-enoyl-[acyl-carrier protein] -> Decanoyl-ACP (n-C10:0ACP) + NAD+ | cytosol | 2.3.1.- | fabK | -
3-oxoacyl-[acyl-carrier-protein] synthase (n-C12:0) | Decanoyl-ACP (n-C10:0ACP) + H+ + Malonyl-[acyl-carrier protein] -> 3-Oxododecanoyl-[acyl-carrier protein] + Acyl carrier protein + CO2 | cytosol | 2.3.1.86 | fabF or CKV63_RS03545 | -
3-oxoacyl-[acyl-carrier-protein] reductase (n-C12:0) | 3-Oxododecanoyl-[acyl-carrier protein] + H+ + NADPH <-> (R)-3-Hydroxydodecanoyl-[acyl-carrier protein] + NADP+ | cytosol | 2.3.1.86 | fabG | -
3-hydroxyacyl-[acyl-carrier-protein] dehydratase (n-C12:0) | (R)-3-Hydroxydodecanoyl-[acyl-carrier protein] -> H2O + Trans-Dodec-2-enoyl-[acyl-carrier protein] | cytosol | 4.2.1.59 | fabZ | -
Enoyl-[acyl-carrier-protein] reductase (NADH) (n-C12:0) | H+ + NADH + Trans-Dodec-2-enoyl-[acyl-carrier protein] -> Dodecanoyl-ACP (n-C12:0ACP) + NAD+ | cytosol | 2.3.1.- | fabK | -
3-oxoacyl-[acyl-carrier-protein] synthase (n-C14:0) | Dodecanoyl-ACP (n-C12:0ACP) + H+ + Malonyl-[acyl-carrier protein] -> 3-Oxotetradecanoyl-[acyl-carrier protein] + Acyl carrier protein + CO2 | cytosol | 2.3.1.86 | fabF or CKV63_RS03545 | -
3-oxoacyl-[acyl-carrier-protein] reductase (n-C14:0) | 3-Oxotetradecanoyl-[acyl-carrier protein] + H+ + NADPH <-> (R)-3-Hydroxytetradecanoyl-[acyl-carrier protein] + NADP+ | cytosol | 2.3.1.86 | fabG | -
3-hydroxyacyl-[acyl-carrier-protein] dehydratase (n-C14:0) | (R)-3-Hydroxytetradecanoyl-[acyl-carrier protein] -> H2O + Trans-Tetradec-2-enoyl-[acyl-carrier protein] | cytosol | 4.2.1.59 | fabZ | -
Enoyl-[acyl-carrier-protein] reductase (NADH) (n-C14:0) | H+ + NADH + Trans-Tetradec-2-enoyl-[acyl-carrier protein] -> Myristoyl-ACP (n-C14:0ACP) + NAD+ | cytosol | 2.3.1.- | fabK | -
3-oxoacyl-[acyl-carrier-protein] synthase (n-C16:0) | H+ + Malonyl-[acyl-carrier protein] + Myristoyl-ACP (n-C14:0ACP) -> 3-Oxohexadecanoyl-[acyl-carrier protein] + Acyl carrier protein + CO2 | cytosol | 2.3.1.86 | fabF or CKV63_RS03545 | -
3-oxoacyl-[acyl-carrier-protein] reductase (n-C16:0) | 3-Oxohexadecanoyl-[acyl-carrier protein] + H+ + NADPH <-> R-3-hydroxypalmitoyl-[acyl-carrier protein] + NADP+ | cytosol | 2.3.1.86 | fabG | -
3-hydroxyacyl-[acyl-carrier-protein] dehydratase (n-C16:0) | R-3-hydroxypalmitoyl-[acyl-carrier protein] -> H2O + Trans-Hexadec-2-enoyl-[acyl-carrier protein] | cytosol | 4.2.1.59 | fabZ | -
Enoyl-[acyl-carrier-protein] reductase (NADH) (n-C16:0) | H+ + NADH + Trans-Hexadec-2-enoyl-[acyl-carrier protein] -> NAD+ + Palmitoyl-ACP (n-C16:0ACP) | cytosol | 1.3.1.9 | fabK | -
3-oxoacyl-[acyl-carrier-protein] synthase (n-C18:0) | H+ + Malonyl-[acyl-carrier protein] + Palmitoyl-ACP (n-C16:0ACP) -> 3-Oxooctadecanoyl-[acyl-carrier protein] + Acyl carrier protein + CO2 | cytosol | 2.3.1.41 | fabF or CKV63_RS03545 | -
3-oxoacyl-[acyl-carrier-protein] reductase (n-C18:0) | 3-Oxooctadecanoyl-[acyl-carrier protein] + H+ + NADPH <-> (R)-3-Hydroxyoctadecanoyl-[acyl-carrier protein] + NADP+ | cytosol | 1.1.1.100 | fabG | -
3-hydroxyacyl-[acyl-carrier-protein] dehydratase (n-C18:0) | (R)-3-Hydroxyoctadecanoyl-[acyl-carrier protein] -> H2O + Trans-octadec-2-enoyl-[acyl-carrier protein] | cytosol | 4.2.1.61 | fabZ | -
Enoyl-[acyl-carrier-protein] reductase (NADH) (n-C18:0) | H+ + NADH + Trans-octadec-2-enoyl-[acyl-carrier protein] -> NAD+ + Octadecanoyl-ACP (n-C18:0ACP) | cytosol | 1.3.1.9 | fabK | -
Acyl-[acyl-carrier-protein] synthetase (n-C14:0) | Acyl carrier protein + ATP + Tetradecanoate (n-C14:0) -> AMP + Myristoyl-ACP (n-C14:0ACP) + Diphosphate | cytosol | 6.2.1.20 | - | -
Acyl-[acyl-carrier-protein] synthetase  (n-C14:1) | Acyl carrier protein + ATP + Tetradecenoate (n-C14:1) -> AMP + Diphosphate + Cis-tetradec-7-enoyl-[acyl-carrier protein] (n-C14:1) | cytosol | 6.2.1.20 | - | -
3-oxoacyl-[acyl-carrier-protein] synthase (n-C16:1) | H+ + Malonyl-[acyl-carrier protein] + Cis-tetradec-7-enoyl-[acyl-carrier protein] (n-C14:1) -> 3-oxo-cis-palm-9-eoyl-[acyl-carrier protein] + Acyl carrier protein + CO2 | cytosol | 2.3.1.41 | fabF or CKV63_RS03545 | -
3-oxoacyl-[acyl-carrier-protein] reductase (n-C16:1) | 3-oxo-cis-palm-9-eoyl-[acyl-carrier protein] + H+ + NADPH -> (R)-3-hydroxy-cis-palm-9-eoyl-[acyl-carrier protein] + NADP+ | cytosol | 1.1.1.100 | fabG | -
3-hydroxyacyl-[acyl-carrier-protein] dehydratase (n-C16:1) | (R)-3-hydroxy-cis-palm-9-eoyl-[acyl-carrier protein] -> H2O + Trans-3-cis-9-palmitoleoyl-[acyl-carrier protein] | cytosol | 4.2.1.61 | fabZ | -
Enoyl-[acyl-carrier-protein] reductase (NADH) (n-C16:1) | H+ + NADH + Trans-3-cis-9-palmitoleoyl-[acyl-carrier protein] -> Cis-hexadec-9-enoyl-[acyl-carrier protein] (n-C16:1) + NAD+ | cytosol | 1.3.1.9 | fabK | -
3-oxoacyl-[acyl-carrier-protein] synthase (n-C18:1) | H+ + Cis-hexadec-9-enoyl-[acyl-carrier protein] (n-C16:1) + Malonyl-[acyl-carrier protein] -> 3-oxo-cis-vacc-11-enoyl-[acyl-carrier protein] + Acyl carrier protein + CO2 | cytosol | 2.3.1.179 | fabF or CKV63_RS03545 | -
3-oxoacyl-[acyl-carrier-protein] reductase (n-C18:1) | 3-oxo-cis-vacc-11-enoyl-[acyl-carrier protein] + H+ + NADPH -> (R)-3-hydroxy-cis-vacc-11-enoyl-[acyl-carrier protein] + NADP+ | cytosol | 1.1.1.100 | fabG | -
3-hydroxyacyl-[acyl-carrier-protein] dehydratase (n-C18:1) | (R)-3-hydroxy-cis-vacc-11-enoyl-[acyl-carrier protein] -> H2O + Trans-3-cis-11-vacceoyl-[acyl-carrier protein] | cytosol | 4.2.1.61 | fabZ | -
Enoyl-[acyl-carrier-protein] reductase (NADH) (n-C18:1) | H+ + NADH + Trans-3-cis-11-vacceoyl-[acyl-carrier protein] -> NAD+ + Cis-octadec-11-enoyl-[acyl-carrier protein] (n-C18:1) | cytosol | 1.3.1.9 | fabK | -
Acyl-[acyl-carrier-protein] synthetase  (n-C16:0) | Acyl carrier protein + ATP + Hexadecanoate (n-C16:0) -> AMP + Palmitoyl-ACP (n-C16:0ACP) + Diphosphate | cytosol | 6.2.1.20 | - | -
Acyl-[acyl-carrier-protein] synthetase  (n-C16:1) | Acyl carrier protein + ATP + Hexadecenoate (n-C16:1) -> AMP + Cis-hexadec-9-enoyl-[acyl-carrier protein] (n-C16:1) + Diphosphate | cytosol | - | - | -
Acyl-[acyl-carrier-protein] synthetase  (n-C18:1) | Acyl carrier protein + ATP + Octadecenoate (n-C18:1) -> AMP + Cis-octadec-11-enoyl-[acyl-carrier protein] (n-C18:1) + Diphosphate | cytosol | - | - | -
Acyl-[acyl-carrier-protein] synthetase  (n-C18:0) | Acyl carrier protein + ATP + Octadecanoate (n-C18:0) -> AMP + Octadecanoyl-ACP (n-C18:0ACP) + Diphosphate | cytosol | 6.2.1.20 | - | -
Acyl-[acyl-carrier-protein] synthetase  (n-C12:0) | Acyl carrier protein + ATP + Dodecanoate (n-C12:0) -> AMP + Dodecanoyl-ACP (n-C12:0ACP) + Diphosphate | cytosol | 6.2.1. | - | -
Trans-2-decenoyl-ACP isomerase | Trans-Dec-2-enoyl-[acyl-carrier protein] <-> Cis-dec-3-enoyl-[acyl-carrier protein] (n-C10:1) | cytosol | - | - | -
3-oxoacyl-[acyl-carrier-protein] synthase (n-C12:1) | Cis-dec-3-enoyl-[acyl-carrier protein] (n-C10:1) + H+ + Malonyl-[acyl-carrier protein] -> 3-oxo-cis-dodec-5-enoyl-[acyl-carrier protein] + Acyl carrier protein + CO2 | cytosol | 2.3.1.41 | fabF or CKV63_RS03545 | -
3-oxoacyl-[acyl-carrier-protein] reductase (n-C12:1) | 3-oxo-cis-dodec-5-enoyl-[acyl-carrier protein] + H+ + NADPH -> (R)-3-hydroxy-cis-dodec-5-enoyl-[acyl-carrier protein] + NADP+ | cytosol | 1.1.1.100 | fabG | -
3-hydroxyacyl-[acyl-carrier-protein] dehydratase (n-C12:1) | (R)-3-hydroxy-cis-dodec-5-enoyl-[acyl-carrier protein] -> H2O + Trans-3-cis-5-dodecenoyl-[acyl-carrier protein] | cytosol | 4.2.1.61 | fabZ | -
Enoyl-[acyl-carrier-protein] reductase (NADH) (n-C12:1) | H+ + NADH + Trans-3-cis-5-dodecenoyl-[acyl-carrier protein] -> Cis-dodec-5-enoyl-[acyl-carrier protein] (n-C12:1) + NAD+ | cytosol | 1.3.1.9 | fabK | -
3-oxoacyl-[acyl-carrier-protein] synthase (n-C14:1) | Cis-dodec-5-enoyl-[acyl-carrier protein] (n-C12:1) + H+ + Malonyl-[acyl-carrier protein] -> 3-oxo-cis-myristol-7-eoyl-[acyl-carrier protein] + Acyl carrier protein + CO2 | cytosol | 2.3.1.41 | fabF or CKV63_RS03545 | -
3-oxoacyl-[acyl-carrier-protein] reductase (n-C14:1) | 3-oxo-cis-myristol-7-eoyl-[acyl-carrier protein] + H+ + NADPH -> (R)-3-hydroxy-cis-myristol-7-eoyl-[acyl-carrier protein] + NADP+ | cytosol | 1.1.1.100 | fabG | -
3-hydroxyacyl-[acyl-carrier-protein] dehydratase (n-C14:1) | (R)-3-hydroxy-cis-myristol-7-eoyl-[acyl-carrier protein] -> H2O + Trans-3-cis-7-myristoleoyl-[acyl-carrier protein] | cytosol | 4.2.1.61 | fabZ | -
Enoyl-[acyl-carrier-protein] reductase (NADH) (n-C14:1) | H+ + NADH + Trans-3-cis-7-myristoleoyl-[acyl-carrier protein] -> NAD+ + Cis-tetradec-7-enoyl-[acyl-carrier protein] (n-C14:1) | cytosol | 1.3.1.9 | fabK | -
D-alanine-D-alanine ligase (reversible) | 2 D-Alanine + ATP <-> ADP + D-Alanyl-D-alanine + H+ + Phosphate | cytosol | 6.3.2.4 | CKV63_RS05660 | -
UDP-N-acetylmuramoyl-L-alanyl-D-glutamyl-meso-2,6-diaminopimeloyl-D-alanyl-D-alanine synthetase | D-Alanyl-D-alanine + ATP + UDP-N-acetylmuramoyl-L-alanyl-D-gamma-glutamyl-meso-2,6-diaminopimelate -> ADP + H+ + Phosphate + UDP-N-acetylmuramoyl-L-alanyl-D-glutamyl-meso-2,6-diaminopimeloyl-D-alanyl-D-alanine | cytosol | 6.3.2.10 | CKV63_RS05685 | -
Phospho-N-acetylmuramoyl-pentapeptide-transferase (meso-2,6-diaminopimelate) | Undecaprenyl phosphate + UDP-N-acetylmuramoyl-L-alanyl-D-glutamyl-meso-2,6-diaminopimeloyl-D-alanyl-D-alanine -> Undecaprenyl-diphospho-N-acetylmuramoyl-L-alanyl-D-glutamyl-meso-2,6-diaminopimeloyl-D-alanyl-D-alanine + UMP | cytosol | 2.7.8.13 | mraY | -
UDP-N-acetylglucosamine-N-acetylmuramyl-(pentapeptide)pyrophosphoryl-undecaprenol N-acetylglucosamine transferase | UDP-N-acetyl-D-glucosamine + Undecaprenyl-diphospho-N-acetylmuramoyl-L-alanyl-D-glutamyl-meso-2,6-diaminopimeloyl-D-alanyl-D-alanine -> H+ + Undecaprenyl-diphospho-N-acetylmuramoyl-(N-acetylglucosamine)-L-ala-D-glu-meso-2,6-diaminopimeloyl-D-ala-D-ala + UDP | cytosol | 2.4.1.227 | CKV63_RS06910 or murG | -
PBP substrate translocator | Undecaprenyl-diphospho-N-acetylmuramoyl-(N-acetylglucosamine)-L-ala-D-glu-meso-2,6-diaminopimeloyl-D-ala-D-ala [cytosol] <-> Undecaprenyl-diphospho-N-acetylmuramoyl-(N-acetylglucosamine)-L-ala-D-glu-meso-2,6-diaminopimeloyl-D-ala-D-ala [extracellular space] | several | - | CKV63_RS05650 | -
Fatty-acid-CoA ligase (tetradecenoate transport via vectoral Co-A coupling) | ATP [cytosol] + CoA [cytosol] + H+ [periplasm] + Tetradecenoate (n-C14:1) [periplasm] -> AMP [cytosol] + H+ [cytosol] + Diphosphate [cytosol] + Tetradecenoyl-CoA (n-C14:1CoA) [cytosol] | several | - | - | -
Fatty-acid-CoA thioesterase (tetradecenoate) | H2O + Tetradecenoyl-CoA (n-C14:1CoA) -> CoA + H+ + Tetradecenoate (n-C14:1) | cytosol | - | - | -
Fatty-acid-CoA ligase (hexadecenoate transport via vectoral Co-A coupling) | ATP [cytosol] + CoA [cytosol] + H+ [periplasm] + Hexadecenoate (n-C16:1) [periplasm] -> AMP [cytosol] + H+ [cytosol] + Hexadecenoyl-CoA (n-C16:1CoA) [cytosol] + Diphosphate [cytosol] | several | - | - | -
Fatty-acid-CoA thioesterase (hexadecenoate) | H2O + Hexadecenoyl-CoA (n-C16:1CoA) -> CoA + H+ + Hexadecenoate (n-C16:1) | cytosol | - | - | -
Glucosamine-1-phosphate N-acetyltransferase | Acetyl-CoA + D-Glucosamine 1-phosphate -> N-Acetyl-D-glucosamine 1-phosphate + CoA + H+ | cytosol | 2.3.1.157 | glmU | -
UDP-N-acetylglucosamine diphosphorylase | N-Acetyl-D-glucosamine 1-phosphate + H+ + UTP -> Diphosphate + UDP-N-acetyl-D-glucosamine | cytosol | 2.7.7.23 | glmU | -
UDP-N-acetylglucosamine 1-carboxyvinyltransferase | Phosphoenolpyruvate + UDP-N-acetyl-D-glucosamine -> Phosphate + UDP-N-acetyl-3-O-(1-carboxyvinyl)-D-glucosamine | cytosol | 2.5.1.7 | murA | -
UDP-N-acetylenolpyruvoylglucosamine reductase | H+ + NADPH + UDP-N-acetyl-3-O-(1-carboxyvinyl)-D-glucosamine -> NADP+ + UDP-N-acetylmuramate | cytosol | 1.3.1.98 | murB | -
UDP-N-acetylmuramoyl-L-alanine synthetase | L-Alanine + ATP + UDP-N-acetylmuramate -> ADP + H+ + Phosphate + UDP-N-acetylmuramoyl-L-alanine | cytosol | 6.3.2.8 | murC | -
UDP-N-acetylmuramoyl-L-alanyl-D-glutamate synthetase | ATP + D-Glutamate + UDP-N-acetylmuramoyl-L-alanine -> ADP + H+ + Phosphate + UDP-N-acetylmuramoyl-L-alanyl-D-glutamate | cytosol | 6.3.2.9 | murD | -
UDP-N-acetylmuramoyl-L-alanyl-D-glutamyl-meso-2,6-diaminopimelate synthetase | Meso-2,6-Diaminoheptanedioate + ATP + UDP-N-acetylmuramoyl-L-alanyl-D-glutamate -> ADP + H+ + Phosphate + UDP-N-acetylmuramoyl-L-alanyl-D-gamma-glutamyl-meso-2,6-diaminopimelate | cytosol | 6.3.2.13 | CKV63_RS05690 | -
UTP-glucose-1-phosphate uridylyltransferase (irreversible) | D-Glucose 1-phosphate + H+ + UTP -> Diphosphate + UDPglucose | cytosol | 2.7.7.9 | galU | -
UDPglucose 6-dehydrogenase | H2O + 2 NAD+ + UDPglucose -> 3 H+ + 2 NADH + UDP-D-glucuronate | cytosol | 1.1.1.22 | CKV63_RS03475 | -
Glutamine-fructose-6-phosphate transaminase | D-Fructose 6-phosphate + L-Glutamine -> D-Glucosamine 6-phosphate + L-Glutamate | cytosol | 2.6.1.16 | glmS | -
Phosphoglucosamine mutase | D-Glucosamine 1-phosphate <-> D-Glucosamine 6-phosphate | cytosol | 5.4.2.10 | glmM or CKV63_RS07975 | -
Glutamate racemase | D-Glutamate <-> L-Glutamate | cytosol | 5.1.1.3 | murI | -
Murein D,D-carboxypeptidase (murein5px4p) (periplasm) | H2O + Two disacharide linked murein units, pentapeptide crosslinked tetrapeptide (A2pm->D-ala) (middle of chain) -> D-Alanine + Two disacharide linked murein units, tetrapeptide corsslinked tetrapeptide (A2pm->D-ala) (middle of chain) | extracellular space | 3.4.16.4 | CKV63_RS01405 | -
Murein D,D-carboxypeptidase (murein5px4px4p) (periplasm) | H2O + Three disacharide linked murein units (pentapeptide crosslinked tetrapeptide (A2pm->D-ala) tetrapeptide corsslinked tetrapeptide (A2pm->D-ala)) (middle of chain) -> D-Alanine + Three disacharide linked murein units (tetrapeptide crosslinked tetrapeptide (A2pm->D-ala) & tetrapeptide corsslinked tetrapeptide (A2pm->D-ala)) (middle of chain) | extracellular space | 3.4.16.4 | CKV63_RS01405 | -
Murein D,D-carboxypeptidase (murein5p5p) (periplasm) | H2O + Two linked disacharide pentapeptide murein units (uncrosslinked, middle of chain) -> D-Alanine + Two linked disacharide pentapeptide and tetrapeptide murein units (uncrosslinked, middle of chain) | extracellular space | 3.4.16.4 | CKV63_RS01405 | -
Murein D,D-carboxypeptidase (murein5p4p) (periplasm) | H2O + Two linked disacharide pentapeptide and tetrapeptide murein units (uncrosslinked, middle of chain) -> D-Alanine + Two linked disacharide tetrapeptide murein units (uncrosslinked, middle of chain) | extracellular space | 3.4.16.4 | CKV63_RS01405 | -
Murein D,D-carboxypeptidase (murein5p3p) (periplasm) | H2O + Two linked disacharide pentapeptide and tripeptide murein units (uncrosslinked, middle of chain) -> D-Alanine + Two linked disacharide tetrapeptide and tripeptide murein units (uncrosslinked, middle of chain) | extracellular space | 3.4.16.4 | CKV63_RS01405 | -
Undecaprenyl-diphosphatase | H2O + Undecaprenyl diphosphate -> H+ + Phosphate + Undecaprenyl phosphate | cytosol | - | - | -
Undecaprenyl phosphate 4-amino-4-deoxy L-arabinose synthase | Undecaprenyl phosphate + Uridine 5''-diphospho-{beta}-4-deoxy-4-amino-L-arabinose -> Undecaprenyl phosphate-4-amino-4-deoxy-L-arabinose + UDP | cytosol | - | CKV63_RS06015 | -